Pathway: Degradation of aromatic compounds - Nostoc cf. commune
KEGG pathway ncf01220
Organism: Nostoc cf. commune (Prokaryotes > Bacteria > Cyanobacteriota > Nostoc)
Genes are placed on KEGG's reference pathway by orthology. The organism may not use every step.
Only part of this genome's gene assignments is listed here.
Class: Pathway map

[Reactions]
* Phenol => 4-Hydroxybenzoate. 4-Hydroxybenzoate <=> Phenol + CO2 (R01238, EC 4.1.1.61). Catalysed by flavin prenyltransferase: ubiX (ANSO36C_49560).
* epsilon-Caprolactone => 6-Hydroxyhexanoic acid. epsilon-Caprolactone + H2O <=> 6-Hydroxyhexanoic acid (R03751, EC 3.1.1.17). Catalysed by gluconolactonase: ANSO36C_54470.
* 1-Hydroxymethylnaphthalene => 1-Naphthaldehyde. 1-Hydroxymethylnaphthalene + NAD+ <=> 1-Naphthaldehyde + NADH + H+ (R06917, EC 1.1.1.1). Catalysed by S-(hydroxymethyl)glutathione dehydrogenase / alcohol dehydrogenase: ANSO36C_21760.
* (2-Naphthyl)methanol => 2-Naphthaldehyde. (2-Naphthyl)methanol + NAD+ <=> 2-Naphthaldehyde + NADH + H+ (R06927, EC 1.1.1.1). Catalysed by S-(hydroxymethyl)glutathione dehydrogenase / alcohol dehydrogenase: ANSO36C_21760.
